Pathway: Metabolic pathways - Saccharolobus islandicus M.16.27 (part 3 of 5)
KEGG pathway sim01100
Organism: Saccharolobus islandicus M.16.27 (Prokaryotes > Archaea > Thermoproteota > Saccharolobus)
Projected from a reference pathway through KEGG orthologs, so not all of it need apply to this organism.

[Siroheme biosynthesis, glutamyl-tRNA => siroheme (module M00846, partly present)]
1) L-Glutamyl-tRNA(Glu) <=> (S)-4-Amino-5-oxopentanoate. L-Glutamyl-tRNA(Glu) + NADPH + H+ <=> (S)-4-Amino-5-oxopentanoate + tRNA(Glu) + NADP+ (R04109, EC 1.2.1.70). Catalysed by glutamyl-tRNA reductase: M1627_2033.
2) (S)-4-Amino-5-oxopentanoate <=> 5-Aminolevulinate. 5-Aminolevulinate <=> (S)-4-Amino-5-oxopentanoate (R02272, EC 5.4.3.8). Catalysed by glutamate-1-semialdehyde 2,1-aminomutase: M1627_2031.
3) 5-Aminolevulinate <=> Porphobilinogen. 2 5-Aminolevulinate <=> Porphobilinogen + 2 H2O (R00036, EC 4.2.1.24). Catalysed by porphobilinogen synthase: M1627_2032.
4) Porphobilinogen <=> Hydroxymethylbilane. 4 Porphobilinogen + H2O <=> Hydroxymethylbilane + 4 Ammonia (R00084, EC 2.5.1.61). Catalysed by hydroxymethylbilane synthase: M1627_2030.
5) Hydroxymethylbilane <=> Uroporphyrinogen III. Hydroxymethylbilane <=> Uroporphyrinogen III + H2O (R03165, EC 4.2.1.75). Catalysed by uroporphyrinogen-III synthase: M1627_2029.
6) Uroporphyrinogen III <=> Precorrin 2. Reaction R03194 (M1627_0226, M1627_2496), as in step 1 of module M00924.
7) Precorrin 2 <=> Sirohydrochlorin. Reaction R03947 (M1627_2034), as in step 2 of module M00924.
8) Sirohydrochlorin <=> Siroheme. Reaction R02864. No gene is listed for this step.

[Shikimate pathway, phosphoenolpyruvate + erythrose-4P => chorismate (module M00022, partly present)]
1) Phosphoenolpyruvate + D-Erythrose 4-phosphate <=> 2-Dehydro-3-deoxy-D-arabino-heptonate 7-phosphate. Phosphoenolpyruvate + D-Erythrose 4-phosphate + H2O <=> 2-Dehydro-3-deoxy-D-arabino-heptonate 7-phosphate + Orthophosphate (R01826, EC 2.5.1.54). Catalysed by 3-deoxy-7-phosphoheptulonate synthase: M1627_1916.
2) 2-Dehydro-3-deoxy-D-arabino-heptonate 7-phosphate <=> 3-Dehydroquinate. 2-Dehydro-3-deoxy-D-arabino-heptonate 7-phosphate <=> 3-Dehydroquinate + Orthophosphate (R03083, EC 4.2.3.4). Catalysed by 3-dehydroquinate synthase: M1627_1915.
3) 3-Dehydroquinate <=> 3-Dehydroshikimate. 3-Dehydroquinate <=> 3-Dehydroshikimate + H2O (R03084, EC 4.2.1.10). Catalysed by 3-dehydroquinate dehydratase I: M1627_1910.
4) 3-Dehydroshikimate <=> Shikimate. Reaction R02413. No gene is listed for this step.
5) Shikimate <=> Shikimate 3-phosphate. ATP + Shikimate <=> ADP + Shikimate 3-phosphate (R02412, EC 2.7.1.71). Catalysed by shikimate kinase: M1627_1912.
6) Shikimate 3-phosphate <=> 5-O-(1-Carboxyvinyl)-3-phosphoshikimate. Phosphoenolpyruvate + Shikimate 3-phosphate <=> Orthophosphate + 5-O-(1-Carboxyvinyl)-3-phosphoshikimate (R03460, EC 2.5.1.19). Catalysed by 3-phosphoshikimate 1-carboxyvinyltransferase: M1627_1911.
7) 5-O-(1-Carboxyvinyl)-3-phosphoshikimate <=> Chorismate. 5-O-(1-Carboxyvinyl)-3-phosphoshikimate <=> Chorismate + Orthophosphate (R01714, EC 4.2.3.5). Catalysed by chorismate synthase: M1627_1913.

[Cobalamin biosynthesis, cobyrinate a,c-diamide => cobalamin (module M00122, partly present)]
1) Cob(II)yrinate a,c diamide <=> Adenosyl cobyrinate a,c diamide. 2 ATP + 2 Cob(II)yrinate a,c diamide + [Reduced NADPH---hemoprotein reductase] <=> 2 Triphosphate + 2 Adenosyl cobyrinate a,c diamide + [Oxidized NADPH---hemoprotein reductase] (R12184, EC 2.5.1.17). Catalysed by cob(I)alamin adenosyltransferase: M1627_1658, M1627_1845.
2) Adenosyl cobyrinate a,c diamide <=> Adenosyl cobyrinate hexaamide. Adenosyl cobyrinate a,c diamide + 4 L-Glutamine + 4 ATP + 4 H2O <=> Adenosyl cobyrinate hexaamide + 4 L-Glutamate + 4 Orthophosphate + 4 ADP (R05225, EC 6.3.5.10). Catalysed by adenosylcobyric acid synthase: M1627_2213.
3) Adenosyl cobyrinate hexaamide <=> Adenosyl cobinamide. ATP + Adenosyl cobyrinate hexaamide + (R)-1-Aminopropan-2-ol <=> ADP + Orthophosphate + Adenosyl cobinamide (R07302, EC 6.3.1.10). Catalysed by adenosylcobinamide-phosphate synthase: M1627_2211.
4) Adenosyl cobinamide <=> Adenosyl cobinamide phosphate. Reaction R05221 or R06558. No gene is listed for this step.
  Alternative to steps 3-4: Adenosyl cobyrinate hexaamide <=> Adenosyl cobinamide phosphate. Adenosyl cobyrinate hexaamide + D-1-Aminopropan-2-ol O-phosphate + ATP <=> Adenosyl cobinamide phosphate + ADP + Orthophosphate (R06529, EC 6.3.1.10). Catalysed by adenosylcobinamide-phosphate synthase: M1627_2211.
5) Adenosyl cobinamide phosphate <=> Adenosine-GDP-cobinamide. Adenosyl cobinamide phosphate + GTP <=> Adenosine-GDP-cobinamide + Diphosphate (R05222, EC 2.7.7.62). Catalysed by adenosylcobinamide-phosphate guanylyltransferase: M1627_2143.
6) New starting compound: Dimethylbenzimidazole <=> N1-(5-Phospho-alpha-D-ribosyl)-5,6-dimethylbenzimidazole. Reaction R04148. No gene is listed for this step.
7) N1-(5-Phospho-alpha-D-ribosyl)-5,6-dimethylbenzimidazole <=> alpha-Ribazole. Reaction R04594. No gene is listed for this step.
8) Adenosine-GDP-cobinamide + alpha-Ribazole <=> Cobamide coenzyme. Cobamide coenzyme + GMP <=> Adenosine-GDP-cobinamide + alpha-Ribazole (R05223, EC 2.7.8.26). Catalysed by adenosylcobinamide-GDP ribazoletransferase: M1627_2212.

[Coenzyme A biosynthesis, archaea, 2-oxoisovalerate => 4-phosphopantoate => CoA (module M00914, partly present)]
1) 3-Methyl-2-oxobutanoic acid <=> 2-Dehydropantoate. 5,10-Methylenetetrahydrofolate + 3-Methyl-2-oxobutanoic acid + H2O <=> Tetrahydrofolate + 2-Dehydropantoate (R01226, EC 2.1.2.11). Catalysed by 3-methyl-2-oxobutanoate hydroxymethyltransferase: M1627_0191.
2) 2-Dehydropantoate <=> (R)-Pantoate. Reaction R02472. No gene is listed for this step.
3) (R)-Pantoate <=> (R)-4-Phosphopantoate. ATP + (R)-Pantoate <=> ADP + (R)-4-Phosphopantoate (R09378, EC 2.7.1.169). Catalysed by pantoate kinase: M1627_0189.
4) (R)-4-Phosphopantoate <=> D-4'-Phosphopantothenate. ATP + (R)-4-Phosphopantoate + beta-Alanine <=> AMP + Diphosphate + D-4'-Phosphopantothenate (R09379, EC 6.3.2.36). Catalysed by 4-phosphopantoate---beta-alanine ligase: M1627_0190.
5) D-4'-Phosphopantothenate <=> (R)-4'-Phosphopantothenoyl-L-cysteine. CTP + D-4'-Phosphopantothenate + L-Cysteine <=> CMP + Diphosphate + (R)-4'-Phosphopantothenoyl-L-cysteine (R04231, EC 6.3.2.5). Catalysed by phosphopantothenoylcysteine decarboxylase / phosphopantothenate---cysteine ligase: M1627_2004.
6) (R)-4'-Phosphopantothenoyl-L-cysteine <=> Pantetheine 4'-phosphate. (R)-4'-Phosphopantothenoyl-L-cysteine <=> Pantetheine 4'-phosphate + CO2 (R03269, EC 4.1.1.36). Catalysed by phosphopantothenoylcysteine decarboxylase / phosphopantothenate---cysteine ligase: M1627_2004.
7) Pantetheine 4'-phosphate <=> Dephospho-CoA. Reaction R03035. No gene is listed for this step.
8) Dephospho-CoA <=> CoA. GTP + Dephospho-CoA <=> GDP + CoA (R12608, EC 2.7.1.237). Catalysed by GTP-dependent dephospho-CoA kinase: M1627_1804.

[Cobalamin biosynthesis, aerobic, uroporphyrinogen III => precorrin 2 => cobyrinate a,c-diamide (module M00925, partly present)]
1) Uroporphyrinogen III <=> Precorrin 2. Reaction R03194 (M1627_0226, M1627_2496), as in step 1 of module M00924.
2) Precorrin 2 <=> Precorrin 3A. S-Adenosyl-L-methionine + Precorrin 2 <=> S-Adenosyl-L-homocysteine + Precorrin 3A + H+ (R03948, EC 2.1.1.130). Catalysed by precorrin-2/cobalt-factor-2 C20-methyltransferase: M1627_0109.
3) Precorrin 3A <=> Precorrin 3B. Reaction R05217. No gene is listed for this step.
4) Precorrin 3B <=> Precorrin 4. S-Adenosyl-L-methionine + Precorrin 3B <=> S-Adenosyl-L-homocysteine + Precorrin 4 (R05180, EC 2.1.1.131). Catalysed by precorrin-3B C17-methyltransferase / cobalt-factor III methyltransferase: M1627_0112.
5) Precorrin 4 <=> Precorrin 5. S-Adenosyl-L-methionine + Precorrin 4 <=> S-Adenosyl-L-homocysteine + Precorrin 5 (R05181, EC 2.1.1.133). Catalysed by precorrin-4/cobalt-precorrin-4 C11-methyltransferase: M1627_0108.
6) Precorrin 5 <=> Precorrin 6X. Reaction R05219. No gene is listed for this step.
7) Precorrin 6X <=> Precorrin 6Y. Reaction R05150. No gene is listed for this step.
8) Precorrin 6Y <=> Precorrin 8X. Reaction R05149. No gene is listed for this step.
9) Precorrin 8X <=> Hydrogenobyrinate (R05177, EC 5.4.99.61). Catalysed by precorrin-8X/cobalt-precorrin-8 methylmutase: M1627_0113.
10) Hydrogenobyrinate <=> Hydrogenobyrinate a,c diamide. Hydrogenobyrinate + 2 L-Glutamine + 2 ATP + 2 H2O <=> Hydrogenobyrinate a,c diamide + 2 Orthophosphate + 2 L-Glutamate + 2 ADP (R05224, EC 6.3.5.9). Catalysed by cobyrinic acid a,c-diamide synthase: M1627_1815.
11) Hydrogenobyrinate a,c diamide <=> Cob(II)yrinate a,c diamide. Reaction R05227. No gene is listed for this step.

[PreQ1 biosynthesis, GTP => 7-Aminomethyl-7-deazaguanine (module M00988, partly present)]
1) GTP <=> Formamidopyrimidine nucleoside triphosphate. GTP + H2O <=> Formamidopyrimidine nucleoside triphosphate (R00428, EC 3.5.4.16). Catalysed by GTP cyclohydrolase IA: M1627_1857.
2) Formamidopyrimidine nucleoside triphosphate <=> 2,5-Diaminopyrimidine nucleoside triphosphate. Formamidopyrimidine nucleoside triphosphate + H2O <=> 2,5-Diaminopyrimidine nucleoside triphosphate + Formate (R05046, EC 3.5.4.16). Catalysed by GTP cyclohydrolase IA: M1627_1857.
3) 2,5-Diaminopyrimidine nucleoside triphosphate <=> 2,5-Diamino-6-(5'-triphosphoryl-3',4'-trihydroxy-2'-oxopentyl)-amino-4-oxopyrimidine (R05048, EC 3.5.4.16). Catalysed by GTP cyclohydrolase IA: M1627_1857.
4) 2,5-Diamino-6-(5'-triphosphoryl-3',4'-trihydroxy-2'-oxopentyl)-amino-4-oxopyrimidine <=> 7,8-Dihydroneopterin 3'-triphosphate. 7,8-Dihydroneopterin 3'-triphosphate + H2O <=> 2,5-Diamino-6-(5'-triphosphoryl-3',4'-trihydroxy-2'-oxopentyl)-amino-4-oxopyrimidine (R04639, EC 3.5.4.16). Catalysed by GTP cyclohydrolase IA: M1627_1857.
5) 7,8-Dihydroneopterin 3'-triphosphate <=> 6-Carboxy-5,6,7,8-tetrahydropterin. Reaction R09959. No gene is listed for this step.
6) 6-Carboxy-5,6,7,8-tetrahydropterin <=> 7-Carboxy-7-carbaguanine. 6-Carboxy-5,6,7,8-tetrahydropterin <=> 7-Carboxy-7-carbaguanine + Ammonia (R10002, EC 4.3.99.3). Catalysed by 7-carboxy-7-deazaguanine synthase: M1627_1624.
7) 7-Carboxy-7-carbaguanine <=> 7-Cyano-7-carbaguanine. 2 ATP + Ammonia + 7-Carboxy-7-carbaguanine <=> 2 AMP + 2 Diphosphate + 7-Cyano-7-carbaguanine (R09978, EC 6.3.4.20). Catalysed by 7-cyano-7-deazaguanine synthase: M1627_2180.
8) 7-Cyano-7-carbaguanine <=> 7-Aminomethyl-7-carbaguanine. Reaction R07605. No gene is listed for this step.

[Formaldehyde assimilation, serine pathway (module M00346, partly present)]
1) Glycine <=> L-Serine. 5,10-Methylenetetrahydrofolate + Glycine + H2O <=> Tetrahydrofolate + L-Serine (R00945, EC 2.1.2.1). Catalysed by glycine hydroxymethyltransferase: M1627_1699.
2) L-Serine <=> Hydroxypyruvate. Reaction R00588. No gene is listed for this step.
3) Hydroxypyruvate <=> D-Glycerate. Reaction R01388. No gene is listed for this step.
4) D-Glycerate <=> 2-Phospho-D-glycerate. D-Glycerate + ATP <=> 2-Phospho-D-glycerate + ADP (R08572, EC 2.7.1.165). Catalysed by glycerate 2-kinase: M1627_1586.
5) 2-Phospho-D-glycerate <=> Phosphoenolpyruvate. Reaction R00658 (M1627_1358), as in step 2 of module M00003.
6) Phosphoenolpyruvate <=> Oxaloacetate. Reaction R00345 (M1627_0069), as in step 3 of module M00374.
7) Oxaloacetate <=> (S)-Malate. Reaction R00342 (M1627_2779), as in step 10 of module M00009.
8) (S)-Malate <=> L-Malyl-CoA. Reaction R01256. No gene is listed for this step.
9) L-Malyl-CoA <=> Glyoxylate. Reaction R00473. No gene is listed for this step.
10) Glyoxylate <=> Glycine. Reaction R00588. No gene is listed for this step.

[Pyrimidine deoxyribonucleotide biosynthesis, UDP => dTTP (module M00938, partly present)]
1) UDP <=> dUDP. Reaction R02018 (M1627_1343, M1627_0289), as in step 7 of module M00053.
2) dUDP <=> dUTP. Reaction R02331 (M1627_1985), as in step 8 of module M00053.
3) dUTP <=> dUMP. Reaction R02100. No gene is listed for this step.
4) dUMP <=> dTMP. 5,10-Methylenetetrahydrofolate + dUMP + NADPH + H+ <=> Tetrahydrofolate + dTMP + NADP+ (R06613, EC 2.1.1.148). Catalysed by thymidylate synthase (FAD): M1627_1898.
5) dTMP <=> dTDP. ATP + dTMP <=> ADP + dTDP (R02094, EC 2.7.4.9). Catalysed by dTMP kinase: M1627_0374, M1627_0375, M1627_1410.
6) dTDP <=> dTTP. ATP + dTDP <=> ADP + dTTP (R02093, EC 2.7.4.6). Catalysed by nucleoside-diphosphate kinase: M1627_1985.

[Riboflavin biosynthesis, fungi, GTP => riboflavin/FMN/FAD (module M00911, partly present)]
1) GTP <=> 2,5-Diamino-6-(5-phospho-D-ribosylamino)pyrimidin-4(3H)-one. Reaction R00425. No gene is listed for this step.
2) 2,5-Diamino-6-(5-phospho-D-ribosylamino)pyrimidin-4(3H)-one => 2,5-Diamino-6-(5-phospho-D-ribitylamino)pyrimidin-4(3H)-one. 2,5-Diamino-6-(5-phospho-D-ribosylamino)pyrimidin-4(3H)-one + NADH + H+ <=> 2,5-Diamino-6-(5-phospho-D-ribitylamino)pyrimidin-4(3H)-one + NAD+ (R09375, EC 1.1.1.302). Catalysed by 2,5-diamino-6-(ribosylamino)-4(3H)-pyrimidinone 5'-phosphate reductase: M1627_0496. Alternatively: 2,5-Diamino-6-(5-phospho-D-ribosylamino)pyrimidin-4(3H)-one + NADPH + H+ <=> 2,5-Diamino-6-(5-phospho-D-ribitylamino)pyrimidin-4(3H)-one + NADP+ (R09376, EC 1.1.1.302). Catalysed by 2,5-diamino-6-(ribosylamino)-4(3H)-pyrimidinone 5'-phosphate reductase: M1627_0496.
3) 2,5-Diamino-6-(5-phospho-D-ribitylamino)pyrimidin-4(3H)-one <=> 5-Amino-6-(5'-phospho-D-ribitylamino)uracil. Reaction R09377. No gene is listed for this step.
4) 5-Amino-6-(5'-phospho-D-ribitylamino)uracil <=> 5-Amino-6-(1-D-ribitylamino)uracil. Reaction R07280. No gene is listed for this step.
5) New starting compound: D-Ribulose 5-phosphate <=> L-3,4-Dihydroxybutan-2-one 4-phosphate. D-Ribulose 5-phosphate <=> L-3,4-Dihydroxybutan-2-one 4-phosphate + Formate (R07281, EC 4.1.99.12). Catalysed by 3,4-dihydroxy 2-butanone 4-phosphate synthase: M1627_1817.
6) 5-Amino-6-(1-D-ribitylamino)uracil + L-3,4-Dihydroxybutan-2-one 4-phosphate <=> 6,7-Dimethyl-8-(D-ribityl)lumazine. 5-Amino-6-(1-D-ribitylamino)uracil + L-3,4-Dihydroxybutan-2-one 4-phosphate <=> 6,7-Dimethyl-8-(D-ribityl)lumazine + 2 H2O + Orthophosphate (R04457, EC 2.5.1.78). Catalysed by 6,7-dimethyl-8-ribityllumazine synthase: M1627_1819.
7) 6,7-Dimethyl-8-(D-ribityl)lumazine <=> Riboflavin. 2 6,7-Dimethyl-8-(D-ribityl)lumazine <=> Riboflavin + 5-Amino-6-(1-D-ribitylamino)uracil (R00066, EC 2.5.1.9). Catalysed by riboflavin synthase: M1627_1818.
8) Riboflavin <=> FMN. Reaction R00549. No gene is listed for this step.
9) FMN <=> FAD. ATP + FMN <=> Diphosphate + FAD (R00161, EC 2.7.7.2). Catalysed by FAD synthetase: M1627_1322.

[Methylcitrate cycle (module M00982, partly present)]
1) Oxaloacetate + Propanoyl-CoA <=> 2-Methylcitrate. Reaction R00931. No gene is listed for this step.
2) 2-Methylcitrate <=> 2-Methyl-trans-aconitate. Reaction R11263. No gene is listed for this step.
3) 2-Methyl-trans-aconitate <=> (Z)-But-2-ene-1,2,3-tricarboxylate. Reaction R11264. No gene is listed for this step.
  Alternative to steps 2-3: 2-Methylcitrate <=> (Z)-But-2-ene-1,2,3-tricarboxylate. 2-Methylcitrate <=> (Z)-But-2-ene-1,2,3-tricarboxylate + H2O (R04424, EC 4.2.1.79). Catalysed by 2-methylcitrate dehydratase: M1627_2778.
4) (Z)-But-2-ene-1,2,3-tricarboxylate <=> (2S,3R)-3-Hydroxybutane-1,2,3-tricarboxylate. Reaction R04425. No gene is listed for this step.
5) (2S,3R)-3-Hydroxybutane-1,2,3-tricarboxylate <=> Succinate. (2S,3R)-3-Hydroxybutane-1,2,3-tricarboxylate <=> Pyruvate + Succinate (R00409, EC 4.1.3.30). Catalysed by isocitrate/methylisocitrate lyase: M1627_0663; methylisocitrate lyase: M1627_2777.
6) Succinate <=> Fumarate. Reaction R02164 (M1627_0155, M1627_0156, M1627_0157, M1627_0158), as in step 8 of module M00009.
7) Fumarate <=> (S)-Malate. Reaction R01082 (M1627_1210), as in step 9 of module M00009.
8) (S)-Malate <=> Oxaloacetate. Reaction R00342 (M1627_2779), as in step 10 of module M00009.

[Trehalose biosynthesis, D-glucose-1P => trehalose (module M00565, partly present)]
1) D-Glucose 1-phosphate <=> ADP-glucose. Reaction R00948. No gene is listed for this step.
2) ADP-glucose <=> Amylose. ADP-glucose + Amylose <=> ADP + Amylose (R02421, EC 2.4.1.21). Catalysed by starch synthase: M1627_1287.
3) Amylose <=> Starch. Reaction R02110. No gene is listed for this step.
4) Starch <=> Maltodextrin. Starch + n H2O <=> (n+1) Maltodextrin (R11261, EC 3.2.1.68). Catalysed by isoamylase: M1627_0491.
5) Maltodextrin <=> 1-alpha-D-[(1->4)-alpha-D-Glucosyl](n-1)-alpha-D-glucopyranoside (R01824, EC 5.4.99.15). Catalysed by (1->4)-alpha-D-glucan 1-alpha-D-glucosylmutase: M1627_0492.
6) 1-alpha-D-[(1->4)-alpha-D-Glucosyl](n-1)-alpha-D-glucopyranoside <=> alpha,alpha-Trehalose. 1-alpha-D-[(1->4)-alpha-D-Glucosyl](n-1)-alpha-D-glucopyranoside + H2O <=> alpha,alpha-Trehalose + Maltodextrin (R11256, EC 3.2.1.141). Catalysed by maltooligosyltrehalose trehalohydrolase: M1627_0490.

[Phenylalanine biosynthesis, chorismate => phenylpyruvate => phenylalanine (module M00024, partly present)]
1) Chorismate <=> Prephenate (R01715, EC 5.4.99.5). Catalysed by chorismate mutase / prephenate dehydrogenase: M1627_1917.
2) Prephenate <=> Phenylpyruvate. Prephenate <=> Phenylpyruvate + H2O + CO2 (R01373, EC 4.2.1.51). Catalysed by prephenate dehydratase: M1627_1970.
3) Phenylpyruvate <=> L-Phenylalanine. L-Phenylalanine + 2-Oxoglutarate <=> Phenylpyruvate + L-Glutamate (R00694, EC 2.6.1.1, 2.6.1.9). Catalysed by aspartate aminotransferase: M1627_1375; histidinol-phosphate aminotransferase: M1627_1772.

[Tyrosine biosynthesis, chorismate => HPP => tyrosine (module M00025, partly present)]
1) Chorismate <=> Prephenate. Reaction R01715 (M1627_1917), as in step 1 of module M00024.
2) Prephenate <=> 3-(4-Hydroxyphenyl)pyruvate. Prephenate + NAD+ <=> 3-(4-Hydroxyphenyl)pyruvate + CO2 + NADH + H+ (R01728, EC 1.3.1.12). Catalysed by chorismate mutase / prephenate dehydrogenase: M1627_1917.
3) 3-(4-Hydroxyphenyl)pyruvate <=> L-Tyrosine. L-Tyrosine + 2-Oxoglutarate <=> 3-(4-Hydroxyphenyl)pyruvate + L-Glutamate (R00734, EC 2.6.1.1, 2.6.1.9). Catalysed by aspartate aminotransferase: M1627_1375; histidinol-phosphate aminotransferase: M1627_1772.

[Methionine degradation (module M00035, partly present)]
1) L-Methionine <=> S-Adenosyl-L-methionine. Orthophosphate + Diphosphate + S-Adenosyl-L-methionine <=> ATP + L-Methionine + H2O (R00177, EC 2.5.1.6). Catalysed by S-adenosylmethionine synthetase: M1627_2013.
2) S-Adenosyl-L-methionine <=> S-Adenosyl-L-homocysteine. S-Adenosyl-L-methionine + DNA cytosine <=> S-Adenosyl-L-homocysteine + 5-Methylcytosine in DNA (R04858, EC 2.1.1.37). Catalysed by DNA (cytosine-5)-methyltransferase 1: M1627_1952.
3) S-Adenosyl-L-homocysteine <=> L-Homocysteine. S-Adenosyl-L-homocysteine + H2O <=> Adenosine + L-Homocysteine (R00192, EC 3.13.2.1). Catalysed by adenosylhomocysteinase: M1627_1437.
4) L-Serine + L-Homocysteine <=> L-Cystathionine. Reaction R01290. No gene is listed for this step.

[Guanine ribonucleotide biosynthesis, IMP => GDP,GTP (module M00050, partly present)]
1) IMP <=> Xanthosine 5'-phosphate. Reaction R01130. No gene is listed for this step.
2) Xanthosine 5'-phosphate <=> GMP. ATP + Xanthosine 5'-phosphate + Ammonia <=> AMP + Diphosphate + GMP (R01230, EC 6.3.5.2). Catalysed by GMP synthase (glutamine-hydrolysing): M1627_0240, M1627_2214. Alternatively: ATP + Xanthosine 5'-phosphate + L-Glutamine + H2O <=> AMP + Diphosphate + GMP + L-Glutamate (R01231, EC 6.3.5.2). Catalysed by GMP synthase (glutamine-hydrolysing): M1627_0240, M1627_2214.
3) GMP <=> GDP. Reaction R00332. No gene is listed for this step.
4) GDP <=> GTP. ATP + GDP <=> ADP + GTP (R00330, EC 2.7.4.6). Catalysed by nucleoside-diphosphate kinase: M1627_1985.

[Polyamine biosynthesis, arginine => agmatine => putrescine => spermidine (module M00133, partly present)]
1) L-Arginine <=> Agmatine. Reaction R00566. No gene is listed for this step.
2) Agmatine <=> Putrescine. Agmatine + H2O <=> Putrescine + Urea (R01157, EC 3.5.3.11). Catalysed by agmatinase: M1627_1777, M1627_2645.
3) New starting compound: S-Adenosyl-L-methionine <=> S-Adenosylmethioninamine. S-Adenosyl-L-methionine + H+ <=> S-Adenosylmethioninamine + CO2 (R00178, EC 4.1.1.50). Catalysed by S-adenosylmethionine decarboxylase: M1627_1661, M1627_1704.
4) S-Adenosylmethioninamine + Putrescine <=> Spermidine. S-Adenosylmethioninamine + Putrescine <=> 5'-Methylthioadenosine + Spermidine (R01920, EC 2.5.1.16). Catalysed by spermidine synthase: M1627_1436.

[Pentose phosphate pathway, non-oxidative phase, fructose-6P => ribose-5P (module M00007, partly present)]
1) D-Fructose 6-phosphate + D-Glyceraldehyde 3-phosphate <=> D-Erythrose 4-phosphate + D-Xylulose 5-phosphate (R01067, EC 2.2.1.1). Catalysed by transketolase: M1627_1918, M1627_1919.
2) D-Erythrose 4-phosphate + D-Fructose 6-phosphate <=> Sedoheptulose 7-phosphate + D-Glyceraldehyde 3-phosphate. Reaction R08575. No gene is listed for this step.
3) Sedoheptulose 7-phosphate + D-Glyceraldehyde 3-phosphate <=> D-Ribose 5-phosphate + D-Xylulose 5-phosphate (R01641, EC 2.2.1.1). Catalysed by transketolase: M1627_1918, M1627_1919.
4) D-Xylulose 5-phosphate <=> D-Ribulose 5-phosphate. Reaction R01529. No gene is listed for this step.
5) D-Ribulose 5-phosphate <=> D-Ribose 5-phosphate. Reaction R01056 (M1627_1294), as in step 3 of module M00580.

[Isoleucine biosynthesis, pyruvate => 2-oxobutanoate (module M00535, partly present)]
1) Pyruvate <=> (R)-2-Methylmalate. Reaction R07399. No gene is listed for this step.
2) (R)-2-Methylmalate <=> 2-Methylmaleate. (R)-2-Methylmalate <=> 2-Methylmaleate + H2O (R03896, EC 4.2.1.35). Catalysed by 3-isopropylmalate/(R)-2-methylmalate dehydratase large subunit: M1627_0259; 3-isopropylmalate/(R)-2-methylmalate dehydratase small subunit: M1627_0258.
3) 2-Methylmaleate <=> D-erythro-3-Methylmalate. 2-Methylmaleate + H2O <=> D-erythro-3-Methylmalate (R03898, EC 4.2.1.35). Catalysed by 3-isopropylmalate/(R)-2-methylmalate dehydratase large subunit: M1627_0259; 3-isopropylmalate/(R)-2-methylmalate dehydratase small subunit: M1627_0258.
4) D-erythro-3-Methylmalate <=> 2-Oxobutanoate. 2-Oxobutanoate + CO2 + NADH + H+ <=> D-erythro-3-Methylmalate + NAD+ (R00994, EC 1.1.1.85). Catalysed by 3-isopropylmalate dehydrogenase: M1627_1467.

[Thiamine salvage pathway, HMP/HET => TMP (module M00899, partly present)]
1) 5-(2-Hydroxyethyl)-4-methylthiazole <=> 4-Methyl-5-(2-phosphooxyethyl)thiazole. Reaction R04448. No gene is listed for this step.
2) New starting compound: 4-Amino-5-hydroxymethyl-2-methylpyrimidine <=> 4-Amino-2-methyl-5-(phosphooxymethyl)pyrimidine. ATP + 4-Amino-5-hydroxymethyl-2-methylpyrimidine <=> ADP + 4-Amino-2-methyl-5-(phosphooxymethyl)pyrimidine (R03471, EC 2.7.1.49). Catalysed by hydroxymethylpyrimidine kinase / phosphomethylpyrimidine kinase / thiamine-phosphate diphosphorylase: M1627_0185.
3) 4-Amino-2-methyl-5-(phosphooxymethyl)pyrimidine <=> 4-Amino-5-hydroxymethyl-2-methylpyrimidine diphosphate. Reaction R04509 (M1627_0185), as in step 4 of module M00896.
4) 4-Amino-5-hydroxymethyl-2-methylpyrimidine diphosphate + 4-Methyl-5-(2-phosphooxyethyl)thiazole <=> Thiamin monophosphate. 4-Amino-5-hydroxymethyl-2-methylpyrimidine diphosphate + 4-Methyl-5-(2-phosphooxyethyl)thiazole <=> Diphosphate + Thiamin monophosphate (R03223, EC 2.5.1.3). Catalysed by hydroxymethylpyrimidine kinase / phosphomethylpyrimidine kinase / thiamine-phosphate diphosphorylase: M1627_0185; thiamine-phosphate diphosphorylase: M1627_2155.

[UDP-Glc biosynthesis, Glc => UDP-Glc (module M00549, partly present)]
1) alpha-D-Glucose <=> alpha-D-Glucose 6-phosphate. Reaction R01786 or R02189. No gene is listed for this step.
2) alpha-D-Glucose 6-phosphate <=> D-Glucose 1-phosphate. D-Glucose 1-phosphate <=> alpha-D-Glucose 6-phosphate (R00959, EC 5.4.2.2). Catalysed by phosphomannomutase / phosphoglucomutase: M1627_2005.
3) D-Glucose 1-phosphate <=> UDP-glucose. UTP + D-Glucose 1-phosphate <=> Diphosphate + UDP-glucose (R00289, EC 2.7.7.9). Catalysed by UTP--glucose-1-phosphate uridylyltransferase: M1627_0651.

[Galactose degradation, Leloir pathway, galactose => alpha-D-glucose-1P (module M00632, partly present)]
1) D-Galactose <=> alpha-D-Galactose (R10619, EC 5.1.3.3). Catalysed by aldose 1-epimerase: M1627_2630.
2) alpha-D-Galactose <=> alpha-D-Galactose 1-phosphate. Reaction R01092. No gene is listed for this step.
3) alpha-D-Galactose 1-phosphate + UDP-glucose <=> UDP-alpha-D-galactose + D-Glucose 1-phosphate. Reaction R00955. No gene is listed for this step.
4) UDP-alpha-D-galactose <=> UDP-glucose. UDP-glucose <=> UDP-alpha-D-galactose (R00291, EC 5.1.3.2). Catalysed by UDP-glucose 4-epimerase: M1627_2052.

[Heme biosynthesis, archaea, siroheme => heme (module M00847, partly present)]
1) Siroheme <=> 12,18-Didecarboxysiroheme. Reaction R12000. No gene is listed for this step.
2) 12,18-Didecarboxysiroheme <=> Fe-coproporphyrin III (R12001). Catalysed by Fe-coproporphyrin III synthase: M1627_1110.
3) Fe-coproporphyrin III <=> Heme. Fe-coproporphyrin III + 2 S-Adenosyl-L-methionine <=> Heme + 2 CO2 + 2 5'-Deoxyadenosine + 2 L-Methionine (R12002, EC 1.3.98.6). Catalysed by AdoMet-dependent heme synthase: M1627_1111.

[Glycogen degradation, glycogen => glucose-6P (module M00855, partly present)]
1) Starch <=> D-Glucose 1-phosphate. Starch + Orthophosphate <=> Amylose + D-Glucose 1-phosphate (R02111, EC 2.4.1.1). Catalysed by glycogen phosphorylase: M1627_0410.
2) D-Glucose 1-phosphate <=> D-Glucose 6-phosphate (R08639, EC 5.4.2.2). Catalysed by phosphomannomutase / phosphoglucomutase: M1627_2005.

[Lipoic acid biosynthesis, plants and bacteria, octanoyl-ACP => dihydrolipoyl-E2/H (module M00881, partly present)]
1) Octanoyl-[acp] <=> [Lipoyl-carrier protein E2]-N6-octanoyl-L-lysine. Reaction R12427. No gene is listed for this step.
2) [Lipoyl-carrier protein E2]-N6-octanoyl-L-lysine <=> Enzyme N6-(dihydrolipoyl)lysine. [Lipoyl-carrier protein E2]-N6-octanoyl-L-lysine + [Fe-S] cluster scaffold protein carrying a [4Fe-4S]2+ cluster + 2 S-Adenosyl-L-methionine + 2 Reduced [2Fe-2S] ferredoxin + 8 H+ <=> Enzyme N6-(dihydrolipoyl)lysine + [Fe-S] cluster scaffold protein + 2 Hydrogen sulfide + 4 Fe2+ + 2 L-Methionine + 2 5'-Deoxyadenosine + 2 Oxidized [2Fe-2S] ferredoxin (R12423, EC 2.8.1.8). Catalysed by lipoyl synthase: M1627_2291.
3) From the substrate of step 1: Octanoyl-[acp] <=> [Glycine cleavage system H]-N6-octanoyl-L-lysine. Reaction R12428. No gene is listed for this step.
4) [Glycine cleavage system H]-N6-octanoyl-L-lysine <=> Dihydrolipoylprotein. [Glycine cleavage system H]-N6-octanoyl-L-lysine + [Fe-S] cluster scaffold protein carrying a [4Fe-4S]2+ cluster + 2 S-Adenosyl-L-methionine + 2 Reduced [2Fe-2S] ferredoxin + 8 H+ <=> Dihydrolipoylprotein + [Fe-S] cluster scaffold protein + 2 Hydrogen sulfide + 4 Fe2+ + 2 L-Methionine + 2 5'-Deoxyadenosine + 2 Oxidized [2Fe-2S] ferredoxin (R12424, EC 2.8.1.8). Catalysed by lipoyl synthase: M1627_2291.

[UDP-Xyl/L-Ara biosynthesis, UDP-Glc => UDP-Xyl => UDP-L-Ala (module M00997, partly present)]
1) UDP-glucose <=> UDP-glucuronate. UDP-glucose + H2O + 2 NAD+ <=> UDP-glucuronate + 2 NADH + 2 H+ (R00286, EC 1.1.1.22). Catalysed by UDPglucose 6-dehydrogenase: M1627_0650.
2) UDP-glucuronate <=> UDP-D-xylose. UDP-glucuronate <=> UDP-D-xylose + CO2 (R01384, EC 4.1.1.35). Catalysed by UDP-glucuronate decarboxylase: M1627_0649.
3) UDP-D-xylose <=> UDP-L-arabinose. Reaction R01473. No gene is listed for this step.

[Zeaxanthin biosynthesis, lycopene => beta-carotene => zeaxanthin (module M01045, partly present)]
1) Lycopene <=> gamma-Carotene. Reaction R05341. No gene is listed for this step.
2) gamma-Carotene <=> beta-Carotene. Reaction R03824. No gene is listed for this step.
3) beta-Carotene => beta-Cryptoxanthin. beta-Carotene + 2 Reduced ferredoxin + H+ + Oxygen <=> beta-Cryptoxanthin + 2 Oxidized ferredoxin + H2O (R07558, EC 1.14.15.24). Catalysed by beta-carotene 3-hydroxylase: M1627_0423.
4) beta-Cryptoxanthin => Zeaxanthin. beta-Cryptoxanthin + 2 Reduced ferredoxin + H+ + Oxygen <=> Zeaxanthin + 2 Oxidized ferredoxin + H2O (R07559, EC 1.14.15.24). Catalysed by beta-carotene 3-hydroxylase: M1627_0423.

[Further reactions]
  Acetoacetyl-[acp] <=> (3R)-3-Hydroxybutanoyl-[acyl-carrier protein]. (3R)-3-Hydroxybutanoyl-[acyl-carrier protein] + NADP+ <=> Acetoacetyl-[acp] + NADPH + H+ (R04533, EC 1.1.1.100). Catalysed by 3-oxoacyl-[acyl-carrier protein] reductase: M1627_0086, M1627_0100, M1627_0290, M1627_1299, M1627_2328.
  3-Oxohexanoyl-[acp] <=> (3R)-3-Hydroxyhexanoyl-[acyl-carrier protein]. (3R)-3-Hydroxyhexanoyl-[acyl-carrier protein] + NADP+ <=> 3-Oxohexanoyl-[acp] + NADPH + H+ (R04953, EC 1.1.1.100). Catalysed by 3-oxoacyl-[acyl-carrier protein] reductase: M1627_0086, M1627_0100, M1627_0290, M1627_1299, M1627_2328.
  3-Oxooctanoyl-[acp] <=> (3R)-3-Hydroxyoctanoyl-[acyl-carrier protein]. (3R)-3-Hydroxyoctanoyl-[acyl-carrier protein] + NADP+ <=> 3-Oxooctanoyl-[acp] + NADPH + H+ (R04536, EC 1.1.1.100). Catalysed by 3-oxoacyl-[acyl-carrier protein] reductase: M1627_0086, M1627_0100, M1627_0290, M1627_1299, M1627_2328.
  3-Oxodecanoyl-[acp] <=> (3R)-3-Hydroxydecanoyl-[acyl-carrier protein]. (3R)-3-Hydroxydecanoyl-[acyl-carrier protein] + NADP+ <=> 3-Oxodecanoyl-[acp] + NADPH (R04534, EC 1.1.1.100). Catalysed by 3-oxoacyl-[acyl-carrier protein] reductase: M1627_0086, M1627_0100, M1627_0290, M1627_1299, M1627_2328.
  3-Oxododecanoyl-[acp] <=> (3R)-3-Hydroxydodecanoyl-[acyl-carrier protein]. (3R)-3-Hydroxydodecanoyl-[acyl-carrier protein] + NADP+ <=> 3-Oxododecanoyl-[acp] + NADPH + H+ (R04964, EC 1.1.1.100). Catalysed by 3-oxoacyl-[acyl-carrier protein] reductase: M1627_0086, M1627_0100, M1627_0290, M1627_1299, M1627_2328.
  3-Oxotetradecanoyl-[acp] <=> (3R)-3-Hydroxytetradecanoyl-[acyl-carrier protein]. (3R)-3-Hydroxytetradecanoyl-[acyl-carrier protein] + NADP+ <=> 3-Oxotetradecanoyl-[acp] + NADPH + H+ (R04566, EC 1.1.1.100). Catalysed by 3-oxoacyl-[acyl-carrier protein] reductase: M1627_0086, M1627_0100, M1627_0290, M1627_1299, M1627_2328.
  3-Oxohexadecanoyl-[acp] <=> (3R)-3-Hydroxypalmitoyl-[acyl-carrier protein]. (3R)-3-Hydroxypalmitoyl-[acyl-carrier protein] + NADP+ <=> 3-Oxohexadecanoyl-[acp] + NADPH + H+ (R04543, EC 1.1.1.100). Catalysed by 3-oxoacyl-[acyl-carrier protein] reductase: M1627_0086, M1627_0100, M1627_0290, M1627_1299, M1627_2328.
  7,9,12-Octaketide intermediate 3 <=> Octaketide bicyclic intermediate. 7,9,12-Octaketide intermediate 3 <=> Octaketide bicyclic intermediate + H2O (R09305, EC 4.-.-.-). Catalysed by cyclase: M1627_0309.
  3-Oxo-OPC8-CoA <=> OPC6-CoA. OPC6-CoA + Acetyl-CoA <=> CoA + 3-Oxo-OPC8-CoA (R07891, EC 2.3.1.16). Catalysed by acetyl-CoA acyltransferase: M1627_0287.
  3-Oxo-OPC6-CoA <=> OPC4-CoA. OPC4-CoA + Acetyl-CoA <=> CoA + 3-Oxo-OPC6-CoA (R07895, EC 2.3.1.16). Catalysed by acetyl-CoA acyltransferase: M1627_0287.
  3-Oxo-OPC4-CoA <=> (+)-7-Isojasmonic acid CoA. (+)-7-Isojasmonic acid CoA + Acetyl-CoA <=> CoA + 3-Oxo-OPC4-CoA (R07899, EC 2.3.1.16). Catalysed by acetyl-CoA acyltransferase: M1627_0287.
  Dolichyl phosphate <=> N-Acetyl-D-glucosaminyldiphosphodolichol. UDP-N-acetyl-alpha-D-glucosamine + Dolichyl phosphate <=> UMP + N-Acetyl-D-glucosaminyldiphosphodolichol (R05969, EC 2.7.8.15). Catalysed by UDP-N-acetylglucosamine--dolichyl-phosphate N-acetylglucosaminephosphotransferase: M1627_2139.
  (R)-3-Hydroxybutanoyl-CoA <=> Crotonoyl-CoA. (R)-3-Hydroxybutanoyl-CoA <=> Crotonoyl-CoA + H2O (R03027, EC 4.2.1.55). Catalysed by 3-hydroxybutyryl-CoA dehydratase: M1627_0818.
  (2S)-Ethylmalonyl-CoA <=> (2R)-Ethylmalonyl-CoA (R09979, EC 5.1.99.1). Catalysed by methylmalonyl-CoA/ethylmalonyl-CoA epimerase: M1627_0216.
  2-Oxoglutarate <=> L-Glutamate. L-Glutamate + NADP+ + H2O <=> 2-Oxoglutarate + Ammonia + NADPH + H+ (R00248, EC 1.4.1.3). Catalysed by glutamate dehydrogenase (NAD(P)+): M1627_0705, M1627_1005.
  D-Erythrose 4-phosphate + Glycerone phosphate <=> Sedoheptulose 1,7-bisphosphate. Sedoheptulose 1,7-bisphosphate <=> Glycerone phosphate + D-Erythrose 4-phosphate (R01829, EC 4.1.2.13). Catalysed by fructose-bisphosphate aldolase, class I: M1627_2218.
  6-(Hydroxymethyl)-7,8-dihydropterin <=> 6-Hydroxymethyl-7,8-dihydropterin diphosphate. ATP + 6-(Hydroxymethyl)-7,8-dihydropterin <=> AMP + 6-Hydroxymethyl-7,8-dihydropterin diphosphate (R03503, EC 2.7.6.3). Catalysed by 2-amino-4-hydroxy-6-hydroxymethyldihydropteridine diphosphokinase: M1627_0201.
